Path2Models BMID000000141798: Cysteine and methionine metabolism
Organism: Colwellia psychrerythraea (strain 34H / ATCC BAA-681)
37 reactions and 38 genes.
The model assigns no subsystems; reactions are grouped by the KEGG pathway of their KEGG reaction, so a group may be only a fragment of its pathway. Arrows are two-way because the pipeline did not curate directions.

1. ATP:L-aspartate 4-phosphotransferase, EC 2.7.2.4
   ATP + L-aspartate(1-) <=> 4-phosphonato-L-aspartic acid(2-) + ADP  (intracellular)
   Genes: CPS_0456 or CPS_2004 or CPS_4291 or MetaCyc_GI48_2004_MONOMER
   KEGG R00480

2. L-Aspartate-4-semialdehyde:NADP+ oxidoreductase (phosphorylating), EC 1.2.1.11
   H(+) + 4-phosphonato-L-aspartic acid(2-) + NADPH <=> L-aspartate 4-semialdehyde + NADP(+) + phosphate  (intracellular)
   Genes: CPS_3805 or MetaCyc_GI48_3805_MONOMER
   KEGG R02291

3. L-Homoserine:NAD+ oxidoreductase, EC 1.1.1.3
   H(+) + NADH(2-) + L-aspartate 4-semialdehyde <=> L-homoserine zwitterion + NAD(+)  (intracellular)
   Genes: CPS_0456 or CPS_4291
   KEGG R01773

4. L-homoserine:NADP+ oxidoreductase, EC 1.1.1.3
   H(+) + L-aspartate 4-semialdehyde + NADPH <=> L-homoserine zwitterion + NADP(+)  (intracellular)
   Genes: CPS_0456 or CPS_4291 or MetaCyc_GI48_4292_MONOMER
   KEGG R01775

5. Succinyl-CoA:L-homoserine O-succinyltransferase, EC 2.3.1.46
   CoA + O-succinyl-L-homoserinate(1-) <=> L-homoserine zwitterion + succinyl-CoA(5-)  (intracellular)
   Genes: CPS_1100
   KEGG R01777

6. Acetyl-CoA:L-homoserine O-acetyltransferase, EC 2.3.1.31
   CoA + O-acetyl-L-homoserine zwitterion <=> acetyl-CoA(4-) + L-homoserine zwitterion  (intracellular)
   KEGG R01776

7. acetyl-CoA:L-serine O-acetyltransferase, EC 2.3.1.30
   CoA + O-acetyl-L-serine zwitterion <=> acetyl-CoA(4-) + L-serine  (intracellular)
   Genes: CPS_1130 or MetaCyc_GI48_1130_MONOMER
   KEGG R00586

8. L-Serine hydro-lyase, EC 4.3.1.17
   2-aminoacrylic acid + H2O <=> L-serine  (intracellular)
   Genes: CPS_3617
   KEGG R00590

9. Methylthioadenosine methylthioribohydrolase, EC 3.2.2.16, 3.2.2.9
   adenine + 5-S-methyl-5-thio-alpha-D-ribofuranose <=> 5'-S-methyl-5'-thioadenosine + H2O  (intracellular)
   Genes: CPS_4743 or MetaCyc_GI48_4744_MONOMER
   KEGG R01401

10. S-adenosylmethioninamine:putrescine 3-aminopropyltransferase, EC 2.5.1.16
   H(+) + spermidine(3+) + 5'-S-methyl-5'-thioadenosine <=> putrescine + S-adenosylmethioninaminium  (intracellular)
   Genes: CPS_4189 or CPS_4320 or MetaCyc_GI48_4321_MONOMER or MetaCyc_GI48_4190_MONOMER
   KEGG R01920

11. S-adenosyl-L-methionine carboxy-lyase [(5-deoxy-5-adenosyl)(3-aminopropyl)methylsulfonium-forming], EC 4.1.1.50
   H(+) + S-adenosyl-L-methionine <=> CO(2) + S-adenosylmethioninaminium  (intracellular)
   Genes: CPS_0630 or MetaCyc_GI48_630_MONOMER
   KEGG R00178

12. S-adenosylmethioninamine:spermidine 3-aminopropyltransferase, EC 2.5.1.16, 2.5.1.22
   H(+) + 5'-S-methyl-5'-thioadenosine + spermine(4+) <=> spermidine(3+) + S-adenosylmethioninaminium  (intracellular)
   Genes: CPS_4189 or CPS_4320 or MetaCyc_GI48_4321_MONOMER
   KEGG R02869

13. L-cystathionine L-homocysteine-lyase (deaminating; pyruvate-forming), EC 4.4.1.8
   H2O + L-cystathionine dizwitterion <=> homocysteine zwitterion + NH4(+) + pyruvate  (intracellular)
   Genes: CPS_2274 or MetaCyc_GI48_2274_MONOMER
   KEGG R01286

14. 5-Methyltetrahydrofolate:L-homocysteine S-methyltransferase, EC 2.1.1.13, 2.1.1.14
   L-methionine zwitterion + (6S)-5,6,7,8-tetrahydrofolate <=> homocysteine zwitterion + 5-methyltetrahydrofolate(2-)  (intracellular)
   Genes: CPS_1101 or CPS_1151 or MetaCyc_GI48_1101_MONOMER
   KEGG R00946

15. 5-Methyltetrahydropteroyltri-L-glutamate:L-homocysteine S-methyltransferase, EC 2.1.1.14
   homocysteine zwitterion + 5-methyltetrahydropteroyltri-L-glutamate(4-) <=> tetrahydropteroyltri-L-glutamate(4-) + L-methionine zwitterion  (intracellular)
   Genes: CPS_1151 or CPS_1101 or MetaCyc_GI48_1151_MONOMER
   KEGG R04405

16. ATP:L-methionine S-adenosyltransferase, EC 2.5.1.6
   H2O + ATP + L-methionine zwitterion <=> diphosphate(3-) + S-adenosyl-L-methionine + phosphate  (intracellular)
   Genes: CPS_1256 or MetaCyc_GI48_1256_MONOMER
   KEGG R00177

17. S-Adenosyl-L-methionine:L-homocysteine S-methyltransferase, EC 2.1.1.-, 2.1.1.10
   H(+) + S-adenosyl-L-homocysteine + L-methionine zwitterion <=> homocysteine zwitterion + S-adenosyl-L-methionine  (intracellular)
   Genes: CPS_1101 or CPS_1151
   KEGG R00650

18. O4-succinyl-L-homoserine:hydrogen sulfide S-(3-amino-3-carboxypropyl)transferase, EC 2.5.1.-, 2.5.1.48, 4.2.99.9
   O-succinyl-L-homoserinate(1-) + hydrogen sulfide <=> homocysteine zwitterion + succinate(2-)  (intracellular)
   Genes: CPS_0455
   KEGG R01288

19. O-acetyl-L-homoserine acetate-lyase (L-homocysteine forming), EC 2.5.1.49
   H(+) + thioredoxin + trioxidosulfanidosulfate(1-) + O-acetyl-L-homoserine zwitterion <=> homocysteine zwitterion + thioredoxin disulfide + acetate + HSO(3)(-)  (intracellular)
   Genes: CPS_0455 or CPS_2546
   KEGG R02026

20. O3-acetyl-L-serine:hydrogen-sulfide 2-amino-2-carboxyethyltransferase, EC 2.5.1.47, 2.5.1.49, 2.5.1.65, 4.2.99.8
   acetate + L-cysteine zwitterion <=> O-acetyl-L-serine zwitterion + hydrogen sulfide  (intracellular)
   Genes: CPS_2251 or MetaCyc_GI48_2546_MONOMER or MetaCyc_GI48_2251_MONOMER
   KEGG R00897

21. O3-Acetyl-L-serine acetate-lyase (adding hydrogen sulfide), EC 2.5.1.47, 2.5.1.48
   H(+) + S-sulfo-L-cysteine + acetate <=> trioxidosulfanidosulfate(1-) + O-acetyl-L-serine zwitterion  (intracellular)
   Genes: MetaCyc_GI48_2546_MONOMER or MetaCyc_GI48_2251_MONOMER
   KEGG R03132

22. L-Cysteine hydrogen-sulfide-lyase (deaminating; pyruvate-forming), EC 4.1.99.1, 4.4.1.1, 4.4.1.8
   H2O + L-cysteine zwitterion <=> H(+) + NH4(+) + pyruvate + hydrogen sulfide  (intracellular)
   Genes: CPS_2274
   KEGG R00782

23. O-acetyl-L-homoserine:hydrogen sulfide S-(3-amino-3-carboxypropyl)transferase, EC 2.5.1.49, 4.2.99.10, 4.2.99.8
   O-acetyl-L-homoserine zwitterion + hydrogen sulfide <=> homocysteine zwitterion + acetate  (intracellular)
   Genes: CPS_2546 or CPS_0455 or MetaCyc_GI48_2546_MONOMER
   KEGG R01287

24. O-Acetyl-L-homoserine succinate-lyase (adding cysteine), EC 2.5.1.48, 2.5.1.49, 4.2.99.9
   H(+) + acetate + L-cystathionine dizwitterion <=> L-cysteine zwitterion + O-acetyl-L-homoserine zwitterion  (intracellular)
   Genes: CPS_0455
   KEGG R03217

25. L-cysteine:2-oxoglutarate aminotransferase, EC 2.6.1.1
   2-oxoglutarate + L-cysteine zwitterion <=> 3-mercaptopyruvate + glutamate(1-)  (intracellular)
   Genes: CPS_3390 or CPS_4970
   KEGG R00896

26. L-Cysteine:2-oxoglutarate aminotransferase, EC 2.6.1.1, 2.6.1.3
   2-oxoglutarate + L-cysteine zwitterion <=> 3-mercaptopyruvate + L-glutamate  (intracellular)
   Genes: CPS_3390 or CPS_4970
   KEGG R00895

27. L-cysteate:2-oxoglutarate aminotransferase, EC 2.6.1.1
   2-oxoglutarate + L-cysteate(1-) <=> 3-sulfonatopyruvate(2-) + L-glutamate  (intracellular)
   Genes: CPS_3390 or CPS_4970
   KEGG R02433

28. 3-sulfino-L-alanine:2-oxoglutarate aminotransferase, EC 2.6.1.-, 2.6.1.1
   2-oxoglutarate + 3-sulfino-L-alanine <=> 3-sulfinyl-pyruvate + L-glutamate  (intracellular)
   Genes: CPS_3390 or CPS_4970
   KEGG R02619

29. O-Succinyl-L-homoserine succinate-lyase (adding cysteine), EC 2.5.1.48, 4.2.99.9
   H(+) + succinate(2-) + L-cystathionine dizwitterion <=> L-cysteine zwitterion + O-succinyl-L-homoserinate(1-)  (intracellular)
   Genes: CPS_0455 or MetaCyc_GI48_455_MONOMER
   KEGG R03260

30. O-Succinyl-L-homoserine succinate-lyase (deaminating; 2-oxobutanoate-forming), EC 2.5.1.48, 4.2.99.9
   H(+) + H2O + O-succinyl-L-homoserinate(1-) <=> 2 H(+) + NH4(+) + 2-oxobutanoate + succinate(2-)  (intracellular)
   Genes: CPS_0455 or MetaCyc_GI48_455_MONOMER
   KEGG R00999

31. L-methionine methanethiol-lyase (deaminating;2-oxobutanoate-forming), EC 4.4.1.11
   H2O + L-methionine zwitterion <=> NH4(+) + 2-oxobutanoate + methanethiol  (intracellular)
   Genes: CPS_1705 or MetaCyc_GI48_1705_MONOMER
   KEGG R00654

32. L-Cystine L-Cysteine-lyase (deaminating), EC 4.4.1.1, 4.4.1.8
   H2O + L-cystine zwitterion <=> NH4(+) + pyruvate + 3-disulfanyl-L-alanine zwitterion  (intracellular)
   Genes: CPS_2274
   KEGG R02408

33. D-cysteine sulfide-lyase (deaminating; pyruvate-forming), EC 4.4.1.15
   H2O + D-cysteine zwitterion <=> H(+) + NH4(+) + pyruvate + hydrogen sulfide  (intracellular)
   Genes: MetaCyc_GI48_4581_MONOMER
   KEGG R01874

34. Trimethylaminoacetate:L-homosysteine S-methyltransferase, EC 2.1.1.5
   homocysteine zwitterion + betaine <=> N,N-dimethylglycine zwitterion + L-methionine zwitterion  (intracellular)
   Genes: CPS_1101 or CPS_1151
   KEGG R02821

35. S-(5-deoxy-D-ribos-5-yl)-L-homocysteine homocysteine-lyase [(4S)-4,5-dihydroxypentan-2,3-dione-forming], EC 4.4.1.21
   homocysteine zwitterion + (S)-4,5-dihydroxypentane-2,3-dione <=> S-(5-deoxy-D-ribos-5-yl)-L-homocysteine zwitterion  (intracellular)
   KEGG R01291

36. S-Adenosyl-L-homocysteine homocysteinylribohydrolase, EC 3.2.2.9
   adenine + S-(5-deoxy-D-ribos-5-yl)-L-homocysteine zwitterion <=> S-adenosyl-L-homocysteine + H2O  (intracellular)
   Genes: CPS_4743 or MetaCyc_GI48_4744_MONOMER
   KEGG R00194

37. 5-Methylthio-5-deoxy-D-ribose-1-phosphate ketol-isomerase, EC 5.3.1.23
   S-methyl-5-thio-alpha-D-ribose 1-phosphate(2-) <=> S-methyl-5-thio-D-ribulose 1-phosphate(2-)  (intracellular)
   KEGG R04420